One subsystem of Ruminococcus gnavus ATCC 29149 (medlocklab/iterative_pfba), a genome-scale metabolic model of Mediterraneibacter gnavus ATCC 29149: 3 reactions and 5 genes.
The model file names no subsystems; reactions are grouped by the subsystem or pathway that their identifiers have in BiGG, VMH, KEGG or MetaCyc, so a group may be only a fragment of its pathway.

1. 3-Maleylpyruvate cis-trans-isomerase, EC 5.2.1.2, 5.2.1.4
   Maleylpyruvate <-> 3-Fumarylpyruvate  (cytosol)
   Genes: 411470__SBML_DOT)SBML_DOT__peg_._549

2. S-Adenosyl-L-methionine:tyramine N-methyltransferase, EC 2.1.1.27
   S-Adenosyl-L-methionine + Tyramine <-> S-Adenosyl-homocysteine + H+ + N-Methyltyramine  (cytosol)
   Genes: 411470__SBML_DOT)SBML_DOT__peg_._1180

3. 3,4-Dihydroxyphenylethyleneglycol:NAD+ oxidoreductase, EC 1.1.1.1
   NAD + 3,4-Dihydroxyphenylethyleneglycol <-> NADH + H+ + 3,4-Dihydroxymandelaldehyde  (cytosol)
   Genes: 411470__SBML_DOT)SBML_DOT__peg_._1713 or 411470__SBML_DOT)SBML_DOT__peg_._1938

Genes: 411470__SBML_DOT, SBML_DOT__peg_._549, SBML_DOT__peg_._1180, SBML_DOT__peg_._1713, SBML_DOT__peg_._1938

Subsystem: Tyrosine metabolism